Propanoate metabolism in Mycoplasmoides pneumoniae 85138
Subsystem of 1263760.3 (emmamglass/PATHGENN), a genome-scale metabolic model of Mycoplasmoides pneumoniae 85138. It holds 3 reactions and 3 genes.
The model file names no subsystems; reactions are grouped by the subsystem or pathway that their identifiers have in BiGG, VMH, KEGG or MetaCyc, so a group may be only a fragment of its pathway.
The model names genes by KEGG entries, such as mpn:MPN674. These are probably homologs, not this organism's own genes.

1. 2-Hydroxybutyrate:NAD+ oxidoreductase, EC 1.1.1.27
   2-Hydroxybutyrate + NAD <-> 2-Oxobutyrate + NADH + H+  (cytosol)
   Genes: mpn:MPN674

2. ATP:propanoate phosphotransferase, EC 2.7.2.1, 2.7.2.15
   Propionate + ATP <-> Propionyl phosphate + ADP  (cytosol)
   Genes: mpn:MPN533

3. PTAALT-RXN, EC 2.3.1.-, 2.3.1.222, 2.3.1.8
   Propionyl-CoA + Phosphate <-> CoA + Propionyl phosphate  (cytosol)
   Genes: mpj:MPNE_0501

Genes: mpn:MPN674, mpn:MPN533, mpj:MPNE_0501